# Cardiolipin Biosynthesis CL(14:1(9Z)/16:1(11Z)/16:1(11Z)/16:1(9Z)) (SMP0010238, PW011096)

Organism: Saccharomyces cerevisiae
Category: Metabolic

## Description
The biosynthesis of cardiolipin (CL) begins in the endoplasmic reticulum. Glycerone phosphate interacts with an NADPH resulting in the release of NADP and glycerol 3-phosphate. Glycerol 3-phosphate reacts with glycerol-3-phosphate O-acyltransferase resulting in the release of 1-acyl-sn-glycerol 3-phosphate (lysophosphatidic acid or LysoPA). The resulting compound reacts with an acyl-CoA via lysophosphatidate acyltransferase, resulting in the release of a phosphatidic acid (PA or 1,2-diacyl-sn-glycerol 3-phosphate). Phosphatidic acid is transported to the mitochondrial outer membrane. Once in, it gets transported into the mitochondrial inner membrane. The phosphatidic acid reacts with cytidine triphosphate through a phosphatidate cytidyltransferase resulting in the release of a CDP-diacylglycerol (CDP-DG). The resulting compound reacts with a glycerol 3-phosphate through a CDP-diacylglycerol-glycerol-3-phosphate 3-phosphatidyltransferase resulting in the release of cytidine monophosphate and phosphatidylglycerophosphate (PGP). PGP reacts with phosphatidylglycerophosphatase GEP4 resulting in the release of phosphatidylglycerol (PG). PG reacts with a CDP-DG through a cardiolipin synthase resulting in the release of CL and cytidine monophosphate. Cardiolipin remodelling begins with the removal of an acyl chain to form 1-monolysocardiolipin (1-MLCL) via the lipase Cld1p. This is followed by the enzyme Taz1p transferring an acyl chain from a phospholipid (e.g. phosphatidylcholine) to reform cardiolipin.

## Reactions
1. Hydrogen Ion + Glycerone phosphate + NADPH => NADP + Glycerol 3-phosphate
2. (2E)-Hexadecenoyl-CoA + Glycerol 3-phosphate => Coenzyme A + 1-palmitoylglycerol 3-phosphate; enzyme: Glycerol-3-phosphate O-acyltransferase (GPT2, SCT1)
3. Palmityl-CoA + 1-palmitoylglycerol 3-phosphate => Coenzyme A + PA(14:1(9Z)/16:1(11Z)); enzyme: oleoyl-CoA: lysophosphatidate acyltransferase (LOA1, ALE1, TGL4, SLC1, TGL5)
4. Transport: PA(14:1(9Z)/16:1(11Z)) [Mitochondrial Outer Membrane] => PA(14:1(9Z)/16:1(11Z)) [Inner Membrane]; transporter: Ups1/Mdm35p heterodimer (UPS1, MDM35)
5. Transport: PA(14:1(9Z)/16:1(11Z)) [Endoplasmic Reticulum] => PA(14:1(9Z)/16:1(11Z)) [Mitochondrial Outer Membrane]; transporter: ERMES COMPLEX (MMM1, MDM12, MDM10, MDM34)
6. Cytidine triphosphate + Hydrogen Ion + PA(14:1(9Z)/16:1(11Z)) => Pyrophosphate + CDP-DG(14:1(9Z)/16:1(11Z)); enzyme: Phosphatidate cytidylyltransferase (CDS1, TAM41); EC 2.7.7.41
7. CDP-DG(14:1(9Z)/16:1(11Z)) + Glycerol 3-phosphate => Cytidine monophosphate + Hydrogen Ion + PGP(14:1(9Z)/16:1(11Z)); enzyme: CDP-diacylglycerol--glycerol-3-phosphate 3-phosphatidyltransferase (PGS1); EC 2.7.8.5
8. Water + PGP(14:1(9Z)/16:1(11Z)) => PG(14:1(9Z)/16:1(11Z)) + Phosphate; enzyme: Phosphatidylglycerophosphatase GEP4, mitochondrial (GEP4); EC 3.1.3.27
9. PG(14:1(9Z)/16:1(11Z)) + CDP-DG(16:1(11Z)/16:1(9Z)) => Cytidine monophosphate + Hydrogen Ion + CL(14:1(9Z)/16:1(11Z)/16:1(11Z)/16:1(9Z)); enzyme: Cardiolipin synthase (CMP-forming) (CRD1); EC 2.7.8.41
10. CL(14:1(9Z)/16:1(11Z)/16:1(11Z)/16:1(9Z)) => CL(14:1(9Z)/16:1(11Z)/16:1(11Z)/16:1(9Z)) (the change is not specified)
11. CL(14:1(9Z)/16:1(11Z)/16:1(11Z)/16:1(9Z)) => 1-MLCL(0:0/16:0/16:0/16:0); enzyme: lipase Cldp1 (CENPK1137D_3078)
12. 1-MLCL(0:0/16:0/16:0/16:0) => 2-MLCL(16:0/16:0/16:0/0:0)
13. 2-MLCL(16:0/16:0/16:0/0:0) => 2-MLCL(16:0/16:0/16:0/0:0) (the change is not specified)
14. 2-MLCL(16:0/16:0/16:0/0:0) => CL(14:1(9Z)/16:1(11Z)/16:1(11Z)/16:1(9Z)); enzyme: transacylase Taz1p (CENPK1137D_1833)

## Proteins
Glycerol-3-phosphate O-acyltransferase 2 (GPT2, P36148); Glycerol-3-phosphate O-acyltransferase 1 (SCT1, P32784); acyl-CoA:lyso-phospholipid acyltransferase (ALE1, Q08548); Probable 1-acyl-sn-glycerol-3-phosphate acyltransferase (SLC1, P33333); Lipase 4 (TGL4, P36165); Lysophosphatidic acid:oleoyl-CoA acyltransferase 1 (LOA1, Q06508); Lipase 5 (TGL5, Q12043); CDP-diacylglycerol--glycerol-3-phosphate 3-phosphatidyltransferase (PGS1, P25578); Phosphatidate cytidylyltransferase, mitochondrial (TAM41, P53230); Phosphatidylglycerophosphatase GEP4, mitochondrial (GEP4, P38812); Protein UPS1, mitochondrial (UPS1, Q05776); Mitochondrial distribution and morphology protein 34 (MDM34, P53083); Phosphatidate cytidylyltransferase (CDS1, P38221); Mitochondrial distribution and morphology protein 35 (MDM35, O60200); Maintenance of mitochondrial morphology protein 1 (MMM1, P41800); Mitochondrial distribution and morphology protein 10 (MDM10, P18409); Mitochondrial distribution and morphology protein 12 (MDM12, Q92328); Cardiolipin synthase (CMP-forming) (CRD1, Q07560); lipase Cldp1 (CENPK1137D_3078, N1P9W4); transacylase Taz1p (CENPK1137D_1833, N1NWI7)

## Metabolites
(2E)-Hexadecenoyl-CoA; 1-MLCL(0:0/16:0/16:0/16:0); 1-palmitoylglycerol 3-phosphate; 2-MLCL(16:0/16:0/16:0/0:0); CDP-DG(14:1(9Z)/16:1(11Z)); CDP-DG(16:1(11Z)/16:1(9Z)); CL(14:1(9Z)/16:1(11Z)/16:1(11Z)/16:1(9Z)); Coenzyme A; Cytidine monophosphate; Cytidine triphosphate; Glycerol 3-phosphate; Glycerone phosphate; Hydrogen Ion; NADP; NADPH; PA(14:1(9Z)/16:1(11Z)); PG(14:1(9Z)/16:1(11Z)); PGP(14:1(9Z)/16:1(11Z)); Palmityl-CoA; Phosphate; Pyrophosphate; Water